AGORA2 Cutibacterium acnes HL001PA1: Cholesterol metabolism
Organism: Cutibacterium acnes HL001PA1
4 reactions and 3 genes.

reaction | equation | compartment | EC | gene rule | PMID
Dimethylallyltranstransferase | Dimethylallyl diphosphate + Isopentenyl diphosphate → Geranyl diphosphate + Diphosphate | cytosol | 2.5.1.1 | HMPREF9603_RS04235 and unknown genes | -
Geranyltranstransferase | Geranyl diphosphate + Isopentenyl diphosphate → Farnesyl diphosphate + Diphosphate | cytosol | 2.5.1.10 | HMPREF9603_RS08640 or (unknown gene and HMPREF9603_RS04235 and unknown genes | -
Farnesyltranstransferase | Farnesyl diphosphate + Isopentenyl diphosphate → 2-trans,6-trans,10-trans-geranylgeranyl diphosphate(3-) + Diphosphate | cytosol | 2.5.1.29 | HMPREF9603_RS08640 or HMPREF9603_RS04235 | -
Squalene epoxidase (nad[c]) | H+ + NADH + O2 + squalene → (S)-2,3-epoxysqualene + H2O + NAD+ | cytosol | - | WP_002514823.1 | -